One subsystem of ModelinRefCondition_5mta (SystemsBioinformatics/cbmpy), a genome-scale metabolic model of an organism or community that the file does not name: 10 reactions.
The model file names no subsystems; reactions are grouped by the subsystem or pathway that their identifiers have in BiGG, VMH, KEGG or MetaCyc, so a group may be only a fragment of its pathway.

1. UDP-6-sulfo-6-deoxyglucose sulfohydrolase, EC 3.13.1.1
   H+ + UDPglucose + Sulfite => H2O + UDP-6-sulfoquinovose  (cytosol)

2. sulfoquinovosyltransferase  (n-C18_2)
   H2O + 1,2-Diacyl-sn-glycerol (dioctadec-9-12-dienoyl, n-C18_2) + UDP-6-sulfoquinovose => H+ + UDP + Sulfoquinovosyldiacylglycerol (n-C18_2)  (cytosol)

3. sulfoquinovosyltransferase  (n-C18_0)
   H2O + 1,2-Diacyl-sn-glycerol (dioctadecanoyl, n-C18_0) + UDP-6-sulfoquinovose => H+ + UDP + Sulfoquinovosyldiacylglycerol (n-C18_0)  (cytosol)

4. sulfoquinovosyltransferase  (n-C18_1)
   H2O + 1,2-Diacyl-sn-glycerol (dioctadec-9-enoyl, n-C18_1) + UDP-6-sulfoquinovose => H+ + UDP + Sulfoquinovosyldiacylglycerol (n-C18_1)  (cytosol)

5. sulfoquinovosyltransferase  (n-C18_4)
   H2O + 1,2-Diacyl-sn-glycerol (dioctadec-6-9-12-15-tetraenoyl, n-C18_4) + UDP-6-sulfoquinovose => H+ + UDP + Sulfoquinovosyldiacylglycerol (n-C18_4)  (cytosol)

6. sulfoquinovosyltransferase  (n-C18_3)
   H2O + 1,2-Diacyl-sn-glycerol (dioctadec-9-12-15-trienoyl, n-C18_3) + UDP-6-sulfoquinovose => H+ + UDP + Sulfoquinovosyldiacylglycerol (n-C18_3)  (cytosol)

7. sulfoquinovosyltransferase  (n-C16_1)
   H2O + 1,2-Diacyl-sn-glycerol (dihexadec-9-enoyl, n-C16_1) + UDP-6-sulfoquinovose => H+ + UDP + Sulfoquinovosyldiacylglycerol (n-C16_1)  (cytosol)

8. sulfoquinovosyltransferase  (n-C16_0)
   H2O + 1,2-Diacyl-sn-glycerol (dihexadecanoyl, n-C16_0) + UDP-6-sulfoquinovose => H+ + UDP + Sulfoquinovosyldiacylglycerol (n-C16_0)  (cytosol)

9. sulfoquinovosyltransferase  (n-C18_1)
   H2O + 1,2-Diacyl-sn-glycerol (dioctadec-11-enoyl, n-C18_1) + UDP-6-sulfoquinovose => H+ + UDP + Sulfoquinovosyldiacylglycerol (n-C18_1)  (cytosol)

10. sulfoquinovosyltransferase  (n-C18_3)
   H2O + 1,2-Diacyl-sn-glycerol (dioctadec-6-9-12-trienoyl, n-C18_3) + UDP-6-sulfoquinovose => H+ + UDP + Sulfoquinovosyldiacylglycerol (n-C18_3)  (cytosol)

Subsystem: Sulfolipid Biosynthesis